KBase model GCF_000019345.1: Glycine, serine and threonine metabolism
Organism: Ureaplasma parvum serovar 3 str. ATCC 27815
6 reactions.
The model file names no subsystems; reactions are grouped by the subsystem or pathway that their identifiers have in BiGG, VMH, KEGG or MetaCyc, so a group may be only a fragment of its pathway.

1. L-threonine ammonia-lyase (2-oxobutanoate-forming), EC 4.3.1.19
   L-Threonine => NH3 + 2-Oxobutyrate  (cytosol)
   KEGG R00996

2. Succinyl-CoA:glycine C-succinyl-transferase(decarboxylating), EC 2.3.1.37
   Glycine + H+ + Succinyl-CoA => CoA + CO2 + 5-Aminolevulinate  (cytosol)
   KEGG R00830

3. ATP:L-aspartate 4-phosphotransferase, EC 2.7.2.4
   ATP + L-Aspartate => ADP + 4-Phospho-L-aspartate  (cytosol)
   KEGG R00480

4. L-Aspartate-4-semialdehyde:NADP+ oxidoreductase (phosphorylating), EC 1.2.1.11
   NADPH + H+ + 4-Phospho-L-aspartate => NADP + Phosphate + L-Aspartate4-semialdehyde  (cytosol)
   KEGG R02291

5. L-serine ammonia-lyase, EC 4.2.1.13, 4.3.1.17, 4.3.1.19
   NH3 + Pyruvate => L-Serine  (cytosol)
   KEGG R00220

6. ATP:(R)-glycerate 3-phosphotransferase, EC 2.7.1.31
   ADP + H+ + 3-Phosphoglycerate => ATP + Glycerate  (cytosol)
   KEGG R01514